Nicotinate and nicotinamide metabolism in Lactiplantibacillus plantarum
Subsystem of Lactobacillus plantarum strain 1 (Tjmoutinho/Lactobacillus), a genome-scale metabolic model of Lactiplantibacillus plantarum. It holds 8 reactions and 9 genes.
The model file names no subsystems; reactions are grouped by the subsystem or pathway that their identifiers have in BiGG, VMH, KEGG or MetaCyc, so a group may be only a fragment of its pathway.

reaction | equation | compartment | EC | gene rule | PMID
rxn00938_c: Nicotinamide amidohydrolase | H2O + Nicotinamide → NH3 + Niacin | cytosol | 3.5.1.19, 3.5.1.4 | 1590_._240_._peg_._525 | -
rxn01265_c: Nicotinate D-ribonucleotide:diphosphate phosphoribosyltransferase | PPi + Nicotinate ribonucleotide ⇌ PRPP + Niacin | cytosol | 2.4.2.11 | 1590_._240_._peg_._2391 or 1590_._240_._peg_._2638 | -
rxn02402_c: Nicotinate-nucleotide:pyrophosphate phosphoribosyltransferase (carboxylating) | H+ + PRPP + Quinolinate → CO2 + PPi + Nicotinate ribonucleotide | cytosol | 2.4.2.19 | 1590_._240_._peg_._2871 | -
rxn02155_c: ATP:nicotinamide-nucleotide adenylyltransferase | ATP + Nicotinate ribonucleotide ⇌ PPi + Deamido-NAD | cytosol | 2.7.7.1, 2.7.7.18 | 1590_._240_._peg_._1010 or 1590_._240_._peg_._1010 | -
rxn00138_c: deamido-NAD+:ammonia ligase (AMP-forming) | ATP + NH3 + Deamido-NAD → NAD + PPi + AMP + 2 H+ | cytosol | 6.3.1.5, 6.3.5.1 | 1590_._240_._peg_._2637 | -
rxn01671_c: ATP:N-ribosylnicotinamide 5'-phosphotransferase | ATP + N-Ribosylnicotinamide ⇌ ADP + H+ + Nicotinamide ribonucleotide | cytosol | 2.7.1.22 | 1590_._240_._peg_._1780 or 1590_._240_._peg_._713 | -
rxn00105_c: ATP:nicotinamide-nucleotide adenylyltransferase | ATP + Nicotinamide ribonucleotide ⇌ NAD + PPi | cytosol | 2.7.7.1, 2.7.7.18 | 1590_._240_._peg_._1010 | -
rxn00077_c: ATP:NAD+ 2'-phosphotransferase | ATP + NAD ⇌ NADP + ADP + H+ | cytosol | 2.7.1.23 | 1590_._240_._peg_._2479 | -